# Metabolic pathways - Trypanosoma brucei gambiense (part 2 of 4)
KEGG pathway tbg01100
Organism: Trypanosoma brucei gambiense (Eukaryotes > Protists > Euglenozoa > Kinetoplasts)
Derived from the reference map by orthology, which does not show that the pathway is active here.

N-glycan precursor biosynthesis (module M00055, partly present):
Step 15: (Glc)2 (GlcNAc)2 (Man)9 (PP-Dol)1 <=> (Glc)3 (GlcNAc)2 (Man)9 (PP-Dol)1. Reaction R06264. No gene is listed for this step.

C5 isoprenoid biosynthesis, mevalonate pathway (module M00095, partly present):
Step 1: Acetyl-CoA <=> Acetoacetyl-CoA. Reaction R00238. No gene is listed for this step.
Step 2: Acetoacetyl-CoA + Acetyl-CoA <=> (S)-3-Hydroxy-3-methylglutaryl-CoA. Reaction R01978. No gene is listed for this step.
Step 3: (S)-3-Hydroxy-3-methylglutaryl-CoA <=> (R)-Mevalonate. (R)-Mevalonate + CoA + 2 NADP+ <=> (S)-3-Hydroxy-3-methylglutaryl-CoA + 2 NADPH + 2 H+ (R02082, EC 1.1.1.34). Catalysed by hydroxymethylglutaryl-CoA reductase (NADPH): TbgDal_VI4330.
Step 4: (R)-Mevalonate <=> (R)-5-Phosphomevalonate. ATP + (R)-Mevalonate <=> ADP + (R)-5-Phosphomevalonate (R02245, EC 2.7.1.36). Catalysed by mevalonate kinase: TbgDal_IV4200.
Step 5: (R)-5-Phosphomevalonate <=> (R)-5-Diphosphomevalonate. ATP + (R)-5-Phosphomevalonate <=> ADP + (R)-5-Diphosphomevalonate (R03245, EC 2.7.4.2). Catalysed by phosphomevalonate kinase: TbgDal_IX2730.
Step 6: (R)-5-Diphosphomevalonate <=> Isopentenyl diphosphate. ATP + (R)-5-Diphosphomevalonate <=> ADP + Orthophosphate + Isopentenyl diphosphate + CO2 (R01121, EC 4.1.1.33). Catalysed by diphosphomevalonate decarboxylase: TbgDal_X16420, TbgDal_X17290.
Step 7: Isopentenyl diphosphate <=> Dimethylallyl diphosphate (R01123, EC 5.3.3.2). Catalysed by isopentenyl-diphosphate Delta-isomerase: TbgDal_IX4980.

Pyrimidine ribonucleotide biosynthesis, UMP => UDP/UTP,CDP/CTP (module M00052, partly present):
Step 1: UMP <=> UDP. Reaction R00158. No gene is listed for this step.
Step 2: UDP <=> UTP. ATP + UDP <=> ADP + UTP (R00156, EC 2.7.4.6). Catalysed by nucleoside-diphosphate kinase: TbgDal_IV1630, TbgDal_IX6720, TbgDal_XI18090.
Step 3: UTP <=> CTP. ATP + UTP + Ammonia <=> ADP + Orthophosphate + CTP (R00571, EC 6.3.4.2). Catalysed by CTP synthase: TbgDal_I580. Alternatively: ATP + UTP + L-Glutamine + H2O <=> ADP + Orthophosphate + CTP + L-Glutamate (R00573, EC 6.3.4.2). Catalysed by CTP synthase: TbgDal_I580.
Step 4: CTP <=> CDP. ATP + CDP <=> ADP + CTP (R00570, EC 2.7.4.6). Catalysed by nucleoside-diphosphate kinase: TbgDal_IV1630, TbgDal_IX6720, TbgDal_XI18090.

Coenzyme A biosynthesis, pantothenate => CoA (module M00120, partly present):
Step 1: Pantothenate <=> D-4'-Phosphopantothenate. ATP + Pantothenate <=> ADP + D-4'-Phosphopantothenate (R03018, EC 2.7.1.33). Catalysed by type II pantothenate kinase: TbgDal_XI8330.
Step 2: D-4'-Phosphopantothenate <=> (R)-4'-Phosphopantothenoyl-L-cysteine. ATP + D-4'-Phosphopantothenate + L-Cysteine <=> AMP + Diphosphate + (R)-4'-Phosphopantothenoyl-L-cysteine (R04230, EC 6.3.2.51). Catalysed by phosphopantothenate---cysteine ligase (ATP): TbgDal_III1890.
Step 3: (R)-4'-Phosphopantothenoyl-L-cysteine <=> Pantetheine 4'-phosphate. (R)-4'-Phosphopantothenoyl-L-cysteine <=> Pantetheine 4'-phosphate + CO2 (R03269, EC 4.1.1.36). Catalysed by phosphopantothenoylcysteine decarboxylase: TbgDal_VI2730.
Step 4: Pantetheine 4'-phosphate <=> Dephospho-CoA. Reaction R03035. No gene is listed for this step.
Step 5: Dephospho-CoA <=> CoA. ATP + Dephospho-CoA <=> ADP + CoA (R00130, EC 2.7.1.24). Catalysed by dephospho-CoA kinase: TbgDal_VI400.

C4-dicarboxylic acid cycle, NAD - malic enzyme type (module M00171, partly present):
Step 1: Phosphoenolpyruvate <=> Oxaloacetate. Reaction R00345. No gene is listed for this step.
Step 2: Oxaloacetate <=> L-Aspartate. L-Aspartate + 2-Oxoglutarate <=> Oxaloacetate + L-Glutamate (R00355, EC 2.6.1.1). Catalysed by aspartate aminotransferase, cytoplasmic: TbgDal_X4560; aspartate aminotransferase, mitochondrial: TbgDal_XI5750.
Step 3: L-Aspartate <=> Oxaloacetate. Reaction R00355 (TbgDal_X4560, TbgDal_XI5750), as in step 2 of module M00171.
Step 4: Oxaloacetate <=> (S)-Malate. Reaction R00342 (TbgDal_XI12570, TbgDal_X18820, TbgDal_X3180, TbgDal_X3190), as in step 10 of module M00009.
Step 5: (S)-Malate <=> Pyruvate. Reaction R00214. No gene is listed for this step.
Step 6: Pyruvate <=> L-Alanine. L-Alanine + 2-Oxoglutarate <=> Pyruvate + L-Glutamate (R00258, EC 2.6.1.2). Catalysed by alanine transaminase: TbgDal_I2510.
Step 7: L-Alanine <=> Pyruvate. Reaction R00258 (TbgDal_I2510), as in step 6 of module M00171.
Step 8: Pyruvate <=> Phosphoenolpyruvate. ATP + Pyruvate + Orthophosphate <=> AMP + Phosphoenolpyruvate + Diphosphate (R00206, EC 2.7.9.1). Catalysed by pyruvate, orthophosphate dikinase: TbgDal_XI7080.

Inositol phosphate metabolism, PI=> PIP2 => Ins(1,4,5)P3 => Ins(1,3,4,5)P4 (module M00130, partly present):
Step 1: 1-Phosphatidyl-D-myo-inositol <=> 1-Phosphatidyl-1D-myo-inositol 4-phosphate. ATP + 1-Phosphatidyl-D-myo-inositol <=> ADP + 1-Phosphatidyl-1D-myo-inositol 4-phosphate (R03361, EC 2.7.1.67). Catalysed by phosphatidylinositol 4-kinase A: TbgDal_III4410; phosphatidylinositol 4-kinase B: TbgDal_IV970.
Step 2: 1-Phosphatidyl-1D-myo-inositol 4-phosphate <=> 1-Phosphatidyl-D-myo-inositol 4,5-bisphosphate. ATP + 1-Phosphatidyl-1D-myo-inositol 4-phosphate <=> ADP + 1-Phosphatidyl-D-myo-inositol 4,5-bisphosphate (R03469, EC 2.7.1.68). Catalysed by 1-phosphatidylinositol-4-phosphate 5-kinase: TbgDal_IV1500.
Step 3: 1-Phosphatidyl-D-myo-inositol 4,5-bisphosphate <=> D-myo-Inositol 1,4,5-trisphosphate. 1-Phosphatidyl-D-myo-inositol 4,5-bisphosphate + H2O <=> D-myo-Inositol 1,4,5-trisphosphate + 1,2-Diacyl-sn-glycerol (R03435, EC 3.1.4.11). Catalysed by phosphatidylinositol phospholipase C, delta: TbgDal_XI6720.
Step 4: D-myo-Inositol 1,4,5-trisphosphate <=> 1D-myo-Inositol 1,3,4,5-tetrakisphosphate. Reaction R03433. No gene is listed for this step.

Inositol phosphate metabolism, Ins(1,3,4,5)P4 => Ins(1,3,4)P3 => myo-inositol (module M00131, partly present):
Step 1: 1D-myo-Inositol 1,3,4,5-tetrakisphosphate <=> 1D-myo-Inositol 1,3,4-trisphosphate. 1D-myo-Inositol 1,3,4,5-tetrakisphosphate + H2O <=> 1D-myo-Inositol 1,3,4-trisphosphate + Orthophosphate (R03430, EC 3.1.3.56). Catalysed by inositol polyphosphate 5-phosphatase INPP5A: TbgDal_XI7070.
Step 2: 1D-myo-Inositol 1,3,4-trisphosphate <=> D-myo-Inositol 3,4-bisphosphate. 1D-myo-Inositol 1,3,4-trisphosphate + H2O <=> D-myo-Inositol 3,4-bisphosphate + Orthophosphate (R03427, EC 3.1.3.57). Catalysed by inositol polyphosphate 1-phosphatase: TbgDal_VIII7430.
Step 3: D-myo-Inositol 3,4-bisphosphate <=> 1D-myo-Inositol 3-phosphate. Reaction R04372. No gene is listed for this step.
Step 4: 1D-myo-Inositol 3-phosphate <=> myo-Inositol. 1D-myo-Inositol 3-phosphate + H2O <=> myo-Inositol + Orthophosphate (R01187, EC 3.1.3.25). Catalysed by myo-inositol-1(or 4)-monophosphatase: TbgDal_V3780.

Polyamine biosynthesis, arginine => agmatine => putrescine => spermidine (module M00133, partly present):
Step 1: L-Arginine <=> Agmatine. Reaction R00566. No gene is listed for this step.
Step 2: Agmatine <=> Putrescine. Agmatine + H2O <=> Putrescine + Urea (R01157, EC 3.5.3.11). Catalysed by agmatinase: TbgDal_VIII1660.
Step 3: New starting compound: S-Adenosyl-L-methionine <=> S-Adenosylmethioninamine. S-Adenosyl-L-methionine + H+ <=> S-Adenosylmethioninamine + CO2 (R00178, EC 4.1.1.50). Catalysed by S-adenosylmethionine decarboxylase: TbgDal_VI4230, TbgDal_VI4250.
Step 4: S-Adenosylmethioninamine + Putrescine <=> Spermidine. S-Adenosylmethioninamine + Putrescine <=> 5'-Methylthioadenosine + Spermidine (R01920, EC 2.5.1.16). Catalysed by spermidine synthase: TbgDal_IX4260.

Sphingosine biosynthesis (module M00099, partly present):
Step 1: Palmitoyl-CoA <=> 3-Dehydrosphinganine. Palmitoyl-CoA + L-Serine <=> 3-Dehydrosphinganine + CoA + CO2 (R01281, EC 2.3.1.50). Catalysed by serine palmitoyltransferase: TbgDal_IV850, TbgDal_X5050.
Step 2: 3-Dehydrosphinganine <=> Sphinganine. Sphinganine + NADP+ <=> 3-Dehydrosphinganine + NADPH + H+ (R02978, EC 1.1.1.102). Catalysed by 3-dehydrosphinganine reductase: TbgDal_X5030.
Step 3: Sphinganine <=> Dihydroceramide. Reaction R06517. No gene is listed for this step.
Step 4: Dihydroceramide <=> N-Acylsphingosine. Dihydroceramide + 2 Ferrocytochrome b5 + Oxygen + 2 H+ <=> N-Acylsphingosine + 2 Ferricytochrome b5 + 2 H2O (R06519, EC 1.14.19.17). Catalysed by sphingolipid 4-desaturase/C4-monooxygenase: TbgDal_VI2790.
Step 5: N-Acylsphingosine <=> Sphingosine. Reaction R01494. No gene is listed for this step.

Proline metabolism (module M00972, partly present):
Step 1: L-Ornithine <=> L-Glutamate 5-semialdehyde. Reaction R00667. No gene is listed for this step.
Step 2: L-Glutamate 5-semialdehyde <=> (S)-1-Pyrroline-5-carboxylate. L-Glutamate 5-semialdehyde <=> (S)-1-Pyrroline-5-carboxylate + H2O (R03314). Non-enzymatic.
Step 3: (S)-1-Pyrroline-5-carboxylate <=> L-Proline. L-Proline + NAD+ <=> (S)-1-Pyrroline-5-carboxylate + NADH + H+ (R01248, EC 1.5.1.2). Catalysed by pyrroline-5-carboxylate reductase: TbgDal_VII2720. Alternatively: L-Proline + NADP+ <=> (S)-1-Pyrroline-5-carboxylate + NADPH + H+ (R01251, EC 1.5.1.2). Catalysed by pyrroline-5-carboxylate reductase: TbgDal_VII2720.
Step 4: L-Proline <=> (S)-1-Pyrroline-5-carboxylate. Reaction R01253 (TbgDal_VII90), as in step 1 of module M00970.

C10-C20 isoprenoid biosynthesis, bacteria (module M00364, partly present):
Step 1: Dimethylallyl diphosphate + Isopentenyl diphosphate <=> Geranyl diphosphate. Dimethylallyl diphosphate + Isopentenyl diphosphate <=> Diphosphate + Geranyl diphosphate (R01658, EC 2.5.1.1). Catalysed by farnesyl diphosphate synthase: TbgDal_VII3690.
Step 2: Geranyl diphosphate + Isopentenyl diphosphate <=> trans,trans-Farnesyl diphosphate. Geranyl diphosphate + Isopentenyl diphosphate <=> Diphosphate + trans,trans-Farnesyl diphosphate (R02003, EC 2.5.1.10). Catalysed by farnesyl diphosphate synthase: TbgDal_VII3690.
Step 3: trans,trans-Farnesyl diphosphate + Isopentenyl diphosphate <=> Geranylgeranyl diphosphate. Reaction R02061. No gene is listed for this step.

Glutathione biosynthesis, glutamate => glutathione (module M00118, partly present):
Step 1: L-Glutamate <=> gamma-L-Glutamyl-L-cysteine. ATP + L-Glutamate + L-Cysteine <=> ADP + Orthophosphate + gamma-L-Glutamyl-L-cysteine (R00894, EC 6.3.2.2). Catalysed by glutamate---cysteine ligase catalytic subunit: TbgDal_X14910.
Step 2: gamma-L-Glutamyl-L-cysteine <=> Glutathione. ATP + gamma-L-Glutamyl-L-cysteine + Glycine <=> ADP + Orthophosphate + Glutathione (R00497, EC 6.3.2.3). Catalysed by glutathione synthase: TbgDal_VII4490.

Galactose degradation, Leloir pathway, galactose => alpha-D-glucose-1P (module M00632, partly present):
Step 1: D-Galactose <=> alpha-D-Galactose. Reaction R10619. No gene is listed for this step.
Step 2: alpha-D-Galactose <=> alpha-D-Galactose 1-phosphate. ATP + alpha-D-Galactose <=> ADP + alpha-D-Galactose 1-phosphate (R01092, EC 2.7.1.6). Catalysed by galactokinase: TbgDal_V60.
Step 3: alpha-D-Galactose 1-phosphate + UDP-glucose <=> UDP-alpha-D-galactose + D-Glucose 1-phosphate. Reaction R00955. No gene is listed for this step.
Step 4: UDP-alpha-D-galactose <=> UDP-glucose. UDP-glucose <=> UDP-alpha-D-galactose (R00291, EC 5.1.3.2). Catalysed by UDP-glucose 4-epimerase: TbgDal_XI3030.

Triacylglycerol biosynthesis (module M00089, partly present):
Step 1: sn-Glycerol 3-phosphate <=> 1-Acyl-sn-glycerol 3-phosphate. sn-Glycerol 3-phosphate + Acyl-CoA <=> 1-Acyl-sn-glycerol 3-phosphate + CoA (R00851, EC 2.3.1.15). Catalysed by glycerol-3-phosphate O-acyltransferase / dihydroxyacetone phosphate acyltransferase: TbgDal_X3920.
Step 2: 1-Acyl-sn-glycerol 3-phosphate <=> Phosphatidate. Reaction R02241. No gene is listed for this step.
Step 3: Phosphatidate <=> 1,2-Diacyl-sn-glycerol. Phosphatidate + H2O <=> 1,2-Diacyl-sn-glycerol + Orthophosphate (R02239, EC 3.1.3.4). Catalysed by phospholipid phosphatase: TbgDal_X16830; phosphatidate phosphatase LPIN: TbgDal_VII6310.
Step 4: 1,2-Diacyl-sn-glycerol <=> Triacylglycerol. Reaction R02251. No gene is listed for this step.

Phosphatidylethanolamine (PE) biosynthesis, PA => PS => PE (module M00093, partly present):
Step 1: Phosphatidate <=> CDP-diacylglycerol. CTP + Phosphatidate <=> Diphosphate + CDP-diacylglycerol (R01799, EC 2.7.7.41). Catalysed by phosphatidate cytidylyltransferase: TbgDal_VII100.
Step 2: CDP-diacylglycerol <=> Phosphatidylserine. Reaction R01800. No gene is listed for this step.
Step 3: Phosphatidylserine <=> Phosphatidylethanolamine. Phosphatidylserine <=> Phosphatidylethanolamine + CO2 (R02055, EC 4.1.1.65). Catalysed by phosphatidylserine decarboxylase: TbgDal_IX5840.

Further reactions:
* Acetyl-[acyl-carrier protein] + Malonyl-[acyl-carrier protein] <=> Acetoacetyl-[acp]. Acetyl-[acyl-carrier protein] + Malonyl-[acyl-carrier protein] <=> Acetoacetyl-[acp] + CO2 + Acyl-carrier protein (R04355, EC 2.3.1.179). Catalysed by 3-oxoacyl-[acyl-carrier-protein] synthase II: TbgDal_II2150.
* Acetoacetyl-[acp] <=> (3R)-3-Hydroxybutanoyl-[acyl-carrier protein]. (3R)-3-Hydroxybutanoyl-[acyl-carrier protein] + NADP+ <=> Acetoacetyl-[acp] + NADPH + H+ (R04533, EC 1.1.1.100). Catalysed by 3-oxoacyl-[acyl-carrier protein] reductase: TbgDal_II3240.
* Butyryl-[acp] + Malonyl-[acyl-carrier protein] <=> 3-Oxohexanoyl-[acp]. Butyryl-[acp] + Malonyl-[acyl-carrier protein] <=> 3-Oxohexanoyl-[acp] + CO2 + Acyl-carrier protein (R04952, EC 2.3.1.179). Catalysed by 3-oxoacyl-[acyl-carrier-protein] synthase II: TbgDal_II2150.
* 3-Oxohexanoyl-[acp] <=> (3R)-3-Hydroxyhexanoyl-[acyl-carrier protein]. (3R)-3-Hydroxyhexanoyl-[acyl-carrier protein] + NADP+ <=> 3-Oxohexanoyl-[acp] + NADPH + H+ (R04953, EC 1.1.1.100). Catalysed by 3-oxoacyl-[acyl-carrier protein] reductase: TbgDal_II3240.
* Hexanoyl-[acp] + Malonyl-[acyl-carrier protein] <=> 3-Oxooctanoyl-[acp]. Hexanoyl-[acp] + Malonyl-[acyl-carrier protein] <=> 3-Oxooctanoyl-[acp] + CO2 + Acyl-carrier protein (R04957, EC 2.3.1.179). Catalysed by 3-oxoacyl-[acyl-carrier-protein] synthase II: TbgDal_II2150.
* 3-Oxooctanoyl-[acp] <=> (3R)-3-Hydroxyoctanoyl-[acyl-carrier protein]. (3R)-3-Hydroxyoctanoyl-[acyl-carrier protein] + NADP+ <=> 3-Oxooctanoyl-[acp] + NADPH + H+ (R04536, EC 1.1.1.100). Catalysed by 3-oxoacyl-[acyl-carrier protein] reductase: TbgDal_II3240.
* Octanoyl-[acp] + Malonyl-[acyl-carrier protein] <=> 3-Oxodecanoyl-[acp]. Octanoyl-[acp] + Malonyl-[acyl-carrier protein] <=> 3-Oxodecanoyl-[acp] + CO2 + Acyl-carrier protein (R04960, EC 2.3.1.179). Catalysed by 3-oxoacyl-[acyl-carrier-protein] synthase II: TbgDal_II2150.
* 3-Oxodecanoyl-[acp] <=> (3R)-3-Hydroxydecanoyl-[acyl-carrier protein]. (3R)-3-Hydroxydecanoyl-[acyl-carrier protein] + NADP+ <=> 3-Oxodecanoyl-[acp] + NADPH (R04534, EC 1.1.1.100). Catalysed by 3-oxoacyl-[acyl-carrier protein] reductase: TbgDal_II3240.
* Decanoyl-[acp] + Malonyl-[acyl-carrier protein] <=> 3-Oxododecanoyl-[acp]. Decanoyl-[acp] + Malonyl-[acyl-carrier protein] <=> 3-Oxododecanoyl-[acp] + CO2 + Acyl-carrier protein (R04963, EC 2.3.1.179). Catalysed by 3-oxoacyl-[acyl-carrier-protein] synthase II: TbgDal_II2150.
* 3-Oxododecanoyl-[acp] <=> (3R)-3-Hydroxydodecanoyl-[acyl-carrier protein]. (3R)-3-Hydroxydodecanoyl-[acyl-carrier protein] + NADP+ <=> 3-Oxododecanoyl-[acp] + NADPH + H+ (R04964, EC 1.1.1.100). Catalysed by 3-oxoacyl-[acyl-carrier protein] reductase: TbgDal_II3240.
* Dodecanoyl-[acyl-carrier protein] + Malonyl-[acyl-carrier protein] <=> 3-Oxotetradecanoyl-[acp]. Dodecanoyl-[acyl-carrier protein] + Malonyl-[acyl-carrier protein] <=> 3-Oxotetradecanoyl-[acp] + CO2 + Acyl-carrier protein (R04726, EC 2.3.1.179). Catalysed by 3-oxoacyl-[acyl-carrier-protein] synthase II: TbgDal_II2150.
* 3-Oxotetradecanoyl-[acp] <=> (3R)-3-Hydroxytetradecanoyl-[acyl-carrier protein]. (3R)-3-Hydroxytetradecanoyl-[acyl-carrier protein] + NADP+ <=> 3-Oxotetradecanoyl-[acp] + NADPH + H+ (R04566, EC 1.1.1.100). Catalysed by 3-oxoacyl-[acyl-carrier protein] reductase: TbgDal_II3240.
* Tetradecanoyl-[acp] + Malonyl-[acyl-carrier protein] <=> 3-Oxohexadecanoyl-[acp]. Tetradecanoyl-[acp] + Malonyl-[acyl-carrier protein] <=> 3-Oxohexadecanoyl-[acp] + CO2 + Acyl-carrier protein (R04968, EC 2.3.1.179). Catalysed by 3-oxoacyl-[acyl-carrier-protein] synthase II: TbgDal_II2150.
* 3-Oxohexadecanoyl-[acp] <=> (3R)-3-Hydroxypalmitoyl-[acyl-carrier protein]. (3R)-3-Hydroxypalmitoyl-[acyl-carrier protein] + NADP+ <=> 3-Oxohexadecanoyl-[acp] + NADPH + H+ (R04543, EC 1.1.1.100). Catalysed by 3-oxoacyl-[acyl-carrier protein] reductase: TbgDal_II3240.
* Cycloartenol <=> 24-Methylidenecycloartanol. Cycloartenol + S-Adenosyl-L-methionine <=> 24-Methylidenecycloartanol + S-Adenosyl-L-homocysteine (R07481, EC 2.1.1.41). Catalysed by sterol 24-C-methyltransferase: TbgDal_X8450.
* Obtusifoliol <=> 4alpha-Methyl-5alpha-ergosta-8,14,24(28)-trien-3beta-ol. Obtusifoliol + 3 [Reduced NADPH---hemoprotein reductase] + 3 Oxygen <=> 4alpha-Methyl-5alpha-ergosta-8,14,24(28)-trien-3beta-ol + Formate + 3 [Oxidized NADPH---hemoprotein reductase] + 4 H2O (R05731, EC 1.14.14.154). Catalysed by sterol 14alpha-demethylase: TbgDal_XI7000.
* Delta7-Avenasterol <=> 5-Dehydroavenasterol. Delta7-Avenasterol + 2 Ferrocytochrome b5 + Oxygen + 2 H+ <=> 5-Dehydroavenasterol + 2 Ferricytochrome b5 + 2 H2O (R07486, EC 1.14.19.20). Catalysed by Delta7-sterol 5-desaturase: TbgDal_VIII2980.
* Episterol <=> 5-Dehydroepisterol. Episterol + 2 Ferrocytochrome b5 + Oxygen + 2 H+ <=> 5-Dehydroepisterol + 2 Ferricytochrome b5 + 2 H2O (R07491, EC 1.14.19.20). Catalysed by Delta7-sterol 5-desaturase: TbgDal_VIII2980.
* Acetyl-CoA <=> Malonyl-CoA. ATP + Acetyl-CoA + HCO3- <=> ADP + Orthophosphate + Malonyl-CoA (R00742, EC 6.4.1.2). Catalysed by acetyl-CoA carboxylase / biotin carboxylase 1: TbgDal_VIII7320.
* trans,trans-Farnesyl diphosphate <=> Presqualene diphosphate. 2 trans,trans-Farnesyl diphosphate <=> Diphosphate + Presqualene diphosphate (R00702, EC 2.5.1.21). Catalysed by farnesyl-diphosphate farnesyltransferase: TbgDal_VIII7370.
* Presqualene diphosphate <=> Squalene. Presqualene diphosphate + NADPH + H+ <=> Diphosphate + Squalene + NADP+ (R02872, EC 2.5.1.21). Catalysed by farnesyl-diphosphate farnesyltransferase: TbgDal_VIII7370.
* Squalene <=> (S)-2,3-Epoxysqualene. Squalene + Oxygen + [Reduced NADPH---hemoprotein reductase] <=> (S)-2,3-Epoxysqualene + [Oxidized NADPH---hemoprotein reductase] + H2O (R02874, EC 1.14.14.17). Catalysed by squalene monooxygenase: TbgDal_XI3640.
* (S)-2,3-Epoxysqualene <=> Lanosterol (R03199, EC 5.4.99.7). Catalysed by lanosterol synthase: TbgDal_VII6010.
* Lanosterol <=> 4,4-Dimethyl-5alpha-cholesta-8,14,24-trien-3beta-ol. Lanosterol + 3 [Reduced NADPH---hemoprotein reductase] + 3 Oxygen <=> 4,4-Dimethyl-5alpha-cholesta-8,14,24-trien-3beta-ol + Formate + 3 [Oxidized NADPH---hemoprotein reductase] + 4 H2O (R05640, EC 1.14.14.154). Catalysed by sterol 14alpha-demethylase: TbgDal_XI7000.
* Zymosterol <=> Fecosterol. S-Adenosyl-L-methionine + Zymosterol <=> S-Adenosyl-L-homocysteine + Fecosterol (R04427, EC 2.1.1.41). Catalysed by sterol 24-C-methyltransferase: TbgDal_X8450.
* Fecosterol <=> Episterol (R07497). Catalysed by C-8 sterol isomerase: TbgDal_III5180.
* Lathosterol <=> 7-Dehydrocholesterol. Lathosterol + 2 Ferrocytochrome b5 + Oxygen + 2 H+ <=> 7-Dehydrocholesterol + 2 Ferricytochrome b5 + 2 H2O (R07215, EC 1.14.19.20). Catalysed by Delta7-sterol 5-desaturase: TbgDal_VIII2980.
* 7,8-Dihydroneopterin 3'-triphosphate <=> 7,8-Dihydroneopterin. 7,8-Dihydroneopterin 3'-triphosphate + 3 H2O <=> 7,8-Dihydroneopterin + 3 Orthophosphate (R04620, EC 3.1.3.1). Catalysed by alkaline phosphatase D: TbgDal_X15840.
* Dihydropteroate <=> Dihydrofolate. ATP + Dihydropteroate + L-Glutamate <=> ADP + Orthophosphate + Dihydrofolate (R02237, EC 6.3.2.17). Catalysed by folylpolyglutamate synthase: TbgDal_X9210.
* Dihydrofolate <=> Tetrahydrofolate. Tetrahydrofolate + NAD+ <=> Dihydrofolate + NADH + H+ (R00936, EC 1.5.1.3). Catalysed by dihydrofolate reductase / thymidylate synthase: TbgDal_VII6360.
* Dihydrofolate <=> Tetrahydrofolate. Tetrahydrofolate + NADP+ <=> Dihydrofolate + NADPH + H+ (R00939, EC 1.5.1.3). Catalysed by dihydrofolate reductase / thymidylate synthase: TbgDal_VII6360.
* 5'-Methylthioadenosine <=> S-Methyl-5-thio-D-ribose 1-phosphate. 5'-Methylthioadenosine + Orthophosphate <=> Adenine + S-Methyl-5-thio-D-ribose 1-phosphate (R01402, EC 2.4.2.28). Catalysed by 5'-methylthioadenosine phosphorylase: TbgDal_VII8280.
* S-Methyl-5-thio-D-ribose 1-phosphate <=> S-Methyl-5-thio-D-ribulose 1-phosphate (R04420, EC 5.3.1.23). Catalysed by methylthioribose-1-phosphate isomerase: TbgDal_XI12320.
* 1,2-Dihydroxy-5-(methylthio)pent-1-en-3-one <=> 4-Methylthio-2-oxobutanoic acid. 1,2-Dihydroxy-5-(methylthio)pent-1-en-3-one + Oxygen <=> 4-Methylthio-2-oxobutanoic acid + Formate (R07364, EC 1.13.11.54). Catalysed by 1,2-dihydroxy-3-keto-5-methylthiopentene dioxygenase: TbgDal_IV60.
* 1-(5'-Phosphoribosyl)-5-amino-4-(N-succinocarboxamide)-imidazole <=> 1-(5'-Phosphoribosyl)-5-amino-4-imidazolecarboxamide. 1-(5'-Phosphoribosyl)-5-amino-4-(N-succinocarboxamide)-imidazole <=> Fumarate + 1-(5'-Phosphoribosyl)-5-amino-4-imidazolecarboxamide (R04559, EC 4.3.2.2). Catalysed by adenylosuccinate lyase: TbgDal_IX4120.
* 3-Methyl-2-oxobutanoic acid <=> L-Valine. L-Valine + 2-Oxoglutarate <=> 3-Methyl-2-oxobutanoic acid + L-Glutamate (R01214, EC 2.6.1.42). Catalysed by branched-chain amino acid aminotransferase: TbgDal_II2660, TbgDal_II2670.
* (S)-3-Methyl-2-oxopentanoic acid <=> L-Isoleucine. L-Isoleucine + 2-Oxoglutarate <=> (S)-3-Methyl-2-oxopentanoic acid + L-Glutamate (R02199, EC 2.6.1.42). Catalysed by branched-chain amino acid aminotransferase: TbgDal_II2660, TbgDal_II2670.
* 5-Oxopentanoate <=> Glutarate. 5-Oxopentanoate + NAD+ + H2O <=> Glutarate + NADH + H+ (R02401, EC 1.2.1.20). Catalysed by succinate-semialdehyde dehydrogenase / glutarate-semialdehyde dehydrogenase: TbgDal_X7560.
* L-Glutamate <=> L-Glutamyl-tRNA(Glu). tRNA(Glu) + L-Glutamate + ATP <=> L-Glutamyl-tRNA(Glu) + Diphosphate + AMP (R05578, EC 6.1.1.17). Catalysed by glutamyl-tRNA synthetase: TbgDal_VI4410.
* Malonyl-[acp] methyl ester <=> 3-Ketoglutaryl-[acp] methyl ester. Malonyl-[acp] methyl ester + Malonyl-[acyl-carrier protein] <=> 3-Ketoglutaryl-[acp] methyl ester + CO2 + Acyl-carrier protein (R10115, EC 2.3.1.179). Catalysed by 3-oxoacyl-[acyl-carrier-protein] synthase II: TbgDal_II2150.
* 3-Ketoglutaryl-[acp] methyl ester <=> 3-Hydroxyglutaryl-[acp] methyl ester. 3-Ketoglutaryl-[acp] methyl ester + NADPH + H+ <=> 3-Hydroxyglutaryl-[acp] methyl ester + NADP+ (R10116, EC 1.1.1.100). Catalysed by 3-oxoacyl-[acyl-carrier protein] reductase: TbgDal_II3240.
* Glutaryl-[acp] methyl ester <=> 3-Ketopimeloyl-[acp] methyl ester. Glutaryl-[acp] methyl ester + Malonyl-[acyl-carrier protein] <=> 3-Ketopimeloyl-[acp] methyl ester + CO2 + Acyl-carrier protein (R10119, EC 2.3.1.179). Catalysed by 3-oxoacyl-[acyl-carrier-protein] synthase II: TbgDal_II2150.
* 3-Ketopimeloyl-[acp] methyl ester <=> 3-Hydroxypimeloyl-[acp] methyl ester. 3-Ketopimeloyl-[acp] methyl ester + NADPH + H+ <=> 3-Hydroxypimeloyl-[acp] methyl ester + NADP+ (R10120, EC 1.1.1.100). Catalysed by 3-oxoacyl-[acyl-carrier protein] reductase: TbgDal_II3240.
* Riboflavin <=> FMN. ATP + Riboflavin <=> ADP + FMN (R00549, EC 2.7.1.26). Catalysed by riboflavin kinase: TbgDal_IX7600.
* FMN <=> FAD. ATP + FMN <=> Diphosphate + FAD (R00161, EC 2.7.7.2). Catalysed by FAD synthetase: TbgDal_XI8490.
* 1-Phosphatidyl-D-myo-inositol <=> (GlcNAc)1 (Ino-P)1. UDP-N-acetyl-D-glucosamine + 1-Phosphatidyl-D-myo-inositol <=> UDP + G00143 (R05916, EC 2.4.1.198). Catalysed by phosphatidylinositol N-acetylglucosaminyltransferase subunit A: TbgDal_II330; phosphatidylinositol N-acetylglucosaminyltransferase subunit C: TbgDal_X7510; phosphatidylinositol N-acetylglucosaminyltransferase subunit P: TbgDal_X12340; dolichol phosphate-mannose biosynthesis regulatory protein: TbgDal_IX3400.
* (GlcNAc)1 (Ino-P)1 <=> (GlcN)1 (Ino-P)1. G00143 + H2O <=> G00144 + Acetate (R05917, EC 3.5.1.89). Catalysed by N-acetylglucosaminylphosphatidylinositol deacetylase: TbgDal_XI13520.
* (GlcN)1 (Ino(acyl)-P)1 <=> (GlcN)1 (Ino(acyl)-P)1 (Man)1. Dolichyl phosphate D-mannose + G00145 <=> Dolichyl phosphate + G00146 (R05919, EC 2.4.1.-). Catalysed by GPI mannosyltransferase 1 subunit M: TbgDal_VI3090.
* (GlcN)1 (Ino(acyl)-P)1 (Man)2 (EtN)1 (P)1 <=> (GlcN)1 (Ino(acyl)-P)1 (Man)3 (EtN)1 (P)1. Dolichyl phosphate D-mannose + G00148 <=> Dolichyl phosphate + G00149 (R05922, EC 2.4.1.-). Catalysed by GPI mannosyltransferase 3: TbgDal_X6760.
* (GlcN)1 (Ino(acyl)-P)1 (Man)3 (EtN)1 (P)1 <=> (GlcN)1 (Ino(acyl)-P)1 (Man)3 (EtN)2 (P)2. Phosphatidylethanolamine + G00149 <=> 1,2-Diacyl-sn-glycerol + G13044 (R08107, EC 2.7.-.-). Catalysed by GPI ethanolamine phosphate transferase 3 subunit O: TbgDal_XI5730.
* 2-Methoxy-6-all-trans-polyprenyl-1,4-benzoquinol <=> 5-Methoxy-2-methyl-3-(all-trans-polyprenyl)benzene-1,4-diol. S-Adenosyl-L-methionine + 2-Methoxy-6-all-trans-polyprenyl-1,4-benzoquinol <=> S-Adenosyl-L-homocysteine + 5-Methoxy-2-methyl-3-(all-trans-polyprenyl)benzene-1,4-diol (R09737, EC 2.1.1.201). Catalysed by 2-methoxy-6-polyprenyl-1,4-benzoquinol methylase: TbgDal_XI11780.
* 5-Methoxy-2-methyl-3-(all-trans-polyprenyl)benzene-1,4-diol <=> 3-Demethylubiquinol. 5-Methoxy-2-methyl-3-(all-trans-polyprenyl)benzene-1,4-diol + Reduced acceptor + Oxygen <=> 3-Demethylubiquinol + Acceptor + H2O (R12067, EC 1.14.99.60). Catalysed by 3-demethoxyubiquinol 3-hydroxylase: TbgDal_III5480.
* D-Glucuronate <=> L-Gulonate. L-Gulonate + NADP+ <=> D-Glucuronate + NADPH + H+ (R01481, EC 1.1.1.2). Catalysed by alcohol dehydrogenase (NADP+): TbgDal_II3200.
* L-Cystathionine <=> L-Homocysteine. L-Cystathionine + H2O <=> L-Homocysteine + Ammonia + Pyruvate (R01286, EC 4.4.1.13). Catalysed by kynurenine---oxoglutarate transaminase / cysteine-S-conjugate beta-lyase / glutamine---phenylpyruvate transaminase: TbgDal_X14420.
* L-Homocysteine <=> L-Methionine. 5-Methyltetrahydropteroyltri-L-glutamate + L-Homocysteine <=> Tetrahydropteroyltri-L-glutamate + L-Methionine (R04405, EC 2.1.1.14). Catalysed by 5-methyltetrahydropteroyltriglutamate--homocysteine methyltransferase: TbgDal_VIII2100.
* 3-Hydroxy-L-kynurenine <=> 3-Hydroxyanthranilate. 3-Hydroxy-L-kynurenine + H2O <=> 3-Hydroxyanthranilate + L-Alanine (R02668, EC 3.7.1.3). Catalysed by kynureninase: TbgDal_IX710.
* Nicotinate D-ribonucleotide <=> Deamino-NAD+. ATP + Nicotinate D-ribonucleotide <=> Diphosphate + Deamino-NAD+ (R03005, EC 2.7.7.1, 2.7.7.18). Catalysed by nicotinamide mononucleotide adenylyltransferase: TbgDal_V3720.
* Deamino-NAD+ <=> NAD+. ATP + Deamino-NAD+ + L-Glutamine + H2O <=> AMP + Diphosphate + NAD+ + L-Glutamate (R00257, EC 6.3.5.1). Catalysed by NAD+ synthase (glutamine-hydrolysing): TbgDal_XI16680.
* 3-Methoxy-4-hydroxy-5-polyprenylbenzoate <=> 2-Polyprenyl-6-methoxyphenol. 3-Methoxy-4-hydroxy-5-polyprenylbenzoate <=> 2-Polyprenyl-6-methoxyphenol + CO2 (R08772, EC 4.1.1.130). Catalysed by 4-hydroxy-3-methoxy-5-polyprenylbenzoate decarboxylase: TbgDal_XI15160.
* D-Fructose 6-phosphate <=> D-Mannose 6-phosphate. D-Mannose 6-phosphate <=> D-Fructose 6-phosphate (R00772, EC 5.3.1.8). Catalysed by mannose-6-phosphate isomerase: TbgDal_XI16590.
* N-Acetyl-L-citrulline <=> L-Citrulline. N-Acetyl-L-citrulline + H2O <=> Acetate + L-Citrulline (R09107, EC 3.5.1.16). Catalysed by acetylornithine deacetylase: TbgDal_VIII1550.
* Acetate <=> Acetyl-CoA. ATP + Acetate + CoA <=> AMP + Diphosphate + Acetyl-CoA (R00235, EC 6.2.1.1). Catalysed by acetyl-CoA synthetase: TbgDal_VIII1970.
* D-Glucose 1-phosphate <=> UDP-glucose. UTP + D-Glucose 1-phosphate <=> Diphosphate + UDP-glucose (R00289, EC 2.7.7.9). Catalysed by UTP--glucose-1-phosphate uridylyltransferase: TbgDal_X15880.
* L-Gulono-1,4-lactone <=> L-xylo-Hexulonolactone. L-Gulono-1,4-lactone + Oxygen <=> L-xylo-Hexulonolactone + Hydrogen peroxide (R03184, EC 1.1.3.8). Catalysed by L-gulonolactone oxidase: TbgDal_V3730.
* 3-Phosphonopyruvate <=> Phosphonoacetaldehyde. 3-Phosphonopyruvate <=> Phosphonoacetaldehyde + CO2 (R04053, EC 4.1.1.82). Catalysed by phosphonopyruvate decarboxylase: TbgDal_XI10470.
* AMP <=> IMP. AMP + H2O <=> IMP + Ammonia (R00181, EC 3.5.4.6). Catalysed by AMP deaminase: TbgDal_IX3860, TbgDal_IX5600, TbgDal_XI17670.
* 2-trans,6-trans-Farnesal <=> Farnesoic acid. 2-trans,6-trans-Farnesal + NAD+ + H2O <=> Farnesoic acid + NADH + H+ (R08146, EC 1.2.1.3). Catalysed by aldehyde dehydrogenase (NAD+): TbgDal_VI2840.
* Carbamoyl phosphate <=> N-Carbamoyl-L-aspartate. Carbamoyl phosphate + L-Aspartate <=> Orthophosphate + N-Carbamoyl-L-aspartate (R01397, EC 2.1.3.2). Catalysed by aspartate carbamoyltransferase catalytic subunit: TbgDal_V5310.
* N-Carbamoyl-L-aspartate <=> (S)-Dihydroorotate. (S)-Dihydroorotate + H2O <=> N-Carbamoyl-L-aspartate (R01993, EC 3.5.2.3). Catalysed by dihydroorotase: TbgDal_VIII5630.
* (S)-Dihydroorotate <=> Orotate. (S)-Dihydroorotate + Fumarate <=> Orotate + Succinate (R01867, EC 1.3.98.1). Catalysed by dihydroorotate dehydrogenase (fumarate): TbgDal_V5320.
* Orotate + 5-Phospho-alpha-D-ribose 1-diphosphate <=> Orotidine 5'-phosphate. Orotidine 5'-phosphate + Diphosphate <=> Orotate + 5-Phospho-alpha-D-ribose 1-diphosphate (R01870, EC 2.4.2.10). Catalysed by uridine monophosphate synthetase: TbgDal_V5300.
* Orotidine 5'-phosphate <=> UMP. Orotidine 5'-phosphate <=> UMP + CO2 (R00965, EC 4.1.1.23). Catalysed by uridine monophosphate synthetase: TbgDal_V5300.
* Ammonia <=> L-Glutamine. ATP + L-Glutamate + Ammonia <=> ADP + Orthophosphate + L-Glutamine (R00253, EC 6.3.1.2). Catalysed by glutamine synthetase: TbgDal_VII5700.
* (2R)-3-Sulfolactate <=> 3-Sulfopyruvate. (2R)-3-Sulfolactate + NAD+ <=> 3-Sulfopyruvate + NADH + H+ (R07136, EC 1.1.1.37). Catalysed by malate dehydrogenase: TbgDal_XI12570; malate dehydrogenase: TbgDal_X18820, TbgDal_X3180, TbgDal_X3190.
* N-Acetylornithine <=> L-Ornithine. N-Acetylornithine + H2O <=> Acetate + L-Ornithine (R00669, EC 3.5.1.16). Catalysed by acetylornithine deacetylase: TbgDal_VIII1550.
* L-Tyrosine <=> 3-(4-Hydroxyphenyl)pyruvate. L-Tyrosine + 2-Oxoglutarate <=> 3-(4-Hydroxyphenyl)pyruvate + L-Glutamate (R00734, EC 2.6.1.1). Catalysed by aspartate aminotransferase, cytoplasmic: TbgDal_X4560; aspartate aminotransferase, mitochondrial: TbgDal_XI5750.
* 3-Hydroxypropionyl-CoA <=> 3-Hydroxypropanoate. 3-Hydroxypropanoate + CoA <=> 3-Hydroxypropionyl-CoA + H2O (R03158, EC 3.1.2.4). Catalysed by 3-hydroxyisobutyryl-CoA hydrolase: TbgDal_XI18530.
* O-Phospho-L-homoserine <=> L-Threonine. O-Phospho-L-homoserine + H2O <=> L-Threonine + Orthophosphate (R01466, EC 4.2.3.1). Catalysed by threonine synthase: TbgDal_VII4960.
* (Glc)2 (GlcNAc)2 (Man)9 (Asn)1 <=> (Glc)1 (GlcNAc)2 (Man)9 (Asn)1. H2O + G00171 <=> D-Glucose + G00010 (R05980, EC 3.2.1.207). Catalysed by mannosyl-oligosaccharide alpha-1,3-glucosidase: TbgDal_X16730.
